# Cardiolipin Biosynthesis CL(12:0/12:0/15:1(9Z)/25:1(11Z)) (SMP0005149, PW005947)

Organism: Saccharomyces cerevisiae
Category: Metabolite Pathway / Metabolic

## Steps
1. Hydrogen Ion + Glycerone phosphate + NADPH => NADP + Glycerol 3-phosphate
2. (2E)-Hexadecenoyl-CoA + Glycerol 3-phosphate => Coenzyme A + 1-palmitoylglycerol 3-phosphate; catalyst: Glycerol-3-phosphate O-acyltransferase (GPT2, SCT1)
3. Palmityl-CoA + 1-palmitoylglycerol 3-phosphate => Coenzyme A + PA(12:0/12:0); catalyst: oleoyl-CoA: lysophosphatidate acyltransferase (LOA1, ALE1, TGL4, SLC1, TGL5)
4. Transport: PA(12:0/12:0) [Endoplasmic Reticulum] => PA(12:0/12:0) [Mitochondrial Outer Membrane]; transporter: ERMES COMPLEX (MMM1, MDM12, MDM10, MDM34)
5. Transport: PA(12:0/12:0) [Mitochondrial Outer Membrane] => PA(12:0/12:0) [Inner Membrane]; transporter: Ups1/Mdm35p heterodimer (UPS1, MDM35)
6. Cytidine triphosphate + Hydrogen Ion + PA(12:0/12:0) => CDP-DG(12:0/12:0) + Pyrophosphate; catalyst: Phosphatidate cytidylyltransferase (CDS1, TAM41); EC 2.7.7.41
7. CDP-DG(12:0/12:0) + Glycerol 3-phosphate => Cytidine monophosphate + PGP(12:0/12:0) + Hydrogen Ion; catalyst: CDP-diacylglycerol--glycerol-3-phosphate 3-phosphatidyltransferase (PGS1); EC 2.7.8.5
8. Water + PGP(12:0/12:0) => PG(12:0/12:0) + Phosphate; catalyst: Phosphatidylglycerophosphatase GEP4, mitochondrial (GEP4); EC 3.1.3.27
9. PG(12:0/12:0) + CDP-DG(15:1(9Z)/25:1(11Z)) => Cytidine monophosphate + CL(12:0/12:0/15:1(9Z)/25:1(11Z)) + Hydrogen Ion; catalyst: Cardiolipin synthase (CMP-forming) (CRD1); EC 2.7.8.41
10. CL(12:0/12:0/15:1(9Z)/25:1(11Z)) => CL(12:0/12:0/15:1(9Z)/25:1(11Z)) (the change is not specified)
11. CL(12:0/12:0/15:1(9Z)/25:1(11Z)) => 1-MLCL(0:0/16:0/16:0/16:0); catalyst: lipase Cldp1 (CENPK1137D_3078)
12. 1-MLCL(0:0/16:0/16:0/16:0) => 2-MLCL(16:0/16:0/16:0/0:0)
13. 2-MLCL(16:0/16:0/16:0/0:0) => 2-MLCL(16:0/16:0/16:0/0:0) (the change is not specified)
14. 2-MLCL(16:0/16:0/16:0/0:0) => CL(12:0/12:0/15:1(9Z)/25:1(11Z)); catalyst: transacylase Taz1p (CENPK1137D_1833)

## Proteins
Glycerol-3-phosphate O-acyltransferase 2 (GPT2, P36148); Glycerol-3-phosphate O-acyltransferase 1 (SCT1, P32784); acyl-CoA:lyso-phospholipid acyltransferase (ALE1, Q08548); Probable 1-acyl-sn-glycerol-3-phosphate acyltransferase (SLC1, P33333); Lipase 4 (TGL4, P36165); Lysophosphatidic acid:oleoyl-CoA acyltransferase 1 (LOA1, Q06508); Lipase 5 (TGL5, Q12043); CDP-diacylglycerol--glycerol-3-phosphate 3-phosphatidyltransferase (PGS1, P25578); Phosphatidate cytidylyltransferase, mitochondrial (TAM41, P53230); Phosphatidylglycerophosphatase GEP4, mitochondrial (GEP4, P38812); Protein UPS1, mitochondrial (UPS1, Q05776); Mitochondrial distribution and morphology protein 34 (MDM34, P53083); Phosphatidate cytidylyltransferase (CDS1, P38221); Mitochondrial distribution and morphology protein 35 (MDM35, O60200); Maintenance of mitochondrial morphology protein 1 (MMM1, P41800); Mitochondrial distribution and morphology protein 10 (MDM10, P18409); Mitochondrial distribution and morphology protein 12 (MDM12, Q92328); Cardiolipin synthase (CMP-forming) (CRD1, Q07560); lipase Cldp1 (CENPK1137D_3078, N1P9W4); transacylase Taz1p (CENPK1137D_1833, N1NWI7)

## Metabolites
(2E)-Hexadecenoyl-CoA; 1-MLCL(0:0/16:0/16:0/16:0); 1-palmitoylglycerol 3-phosphate; 2-MLCL(16:0/16:0/16:0/0:0); CDP-DG(12:0/12:0); CDP-DG(15:1(9Z)/25:1(11Z)); CL(12:0/12:0/15:1(9Z)/25:1(11Z)); Coenzyme A; Cytidine monophosphate; Cytidine triphosphate; Glycerol 3-phosphate; Glycerone phosphate; Hydrogen Ion; NADP; NADPH; PA(12:0/12:0); PG(12:0/12:0); PGP(12:0/12:0); Palmityl-CoA; Phosphate; Pyrophosphate; Water

## Description
The biosynthesis of cardiolipin (CL) begins in the endoplasmic reticulum. Glycerone phosphate interacts with an NADPH resulting in the release of NADP and glycerol 3-phosphate. Glycerol 3-phosphate reacts with glycerol-3-phosphate O-acyltransferase resulting in the release of 1-acyl-sn-glycerol 3-phosphate (lysophosphatidic acid or LysoPA). The resulting compound reacts with an acyl-CoA via lysophosphatidate acyltransferase, resulting in the release of a phosphatidic acid (PA or 1,2-diacyl-sn-glycerol 3-phosphate). Phosphatidic acid is transported to the mitochondrial outer membrane. Once in, it gets transported into the mitochondrial inner membrane. The phosphatidic acid reacts with cytidine triphosphate through a phosphatidate cytidyltransferase resulting in the release of a CDP-diacylglycerol (CDP-DG). The resulting compound reacts with a glycerol 3-phosphate through a CDP-diacylglycerol-glycerol-3-phosphate 3-phosphatidyltransferase resulting in the release of cytidine monophosphate and phosphatidylglycerophosphate (PGP). PGP reacts with phosphatidylglycerophosphatase GEP4 resulting in the release of phosphatidylglycerol (PG). PG reacts with a CDP-DG through a cardiolipin synthase resulting in the release of CL and cytidine monophosphate. Cardiolipin remodelling begins with the removal of an acyl chain to form 1-monolysocardiolipin (1-MLCL) via the lipase Cld1p. This is followed by the enzyme Taz1p transferring an acyl chain from a phospholipid (e.g. phosphatidylcholine) to reform cardiolipin.

## References
PMID 8196651, PMID 7961476, PMID 15210723, PMID 7476212, PMID 8789261, PMID 9169874, PMID 11544256, PMID 8196765, PMID 24374639, PMID 7608137, PMID 1332308, PMID 8972579, PMID 8203164